One subsystem of blankName (JBiaggi/GECKO), a genome-scale metabolic model of Yarrowia lipolytica CLIB122: 25 reactions and 27 genes.

1. acetyl-CoA synthetase nuclear
   acetate + ATP + CoA => acetyl-CoA + AMP + diphosphate  (nucleus)
   Genes: YALI0F05962g Closed in the default model.

2. alcohol dehydrogenase (ethanol to acetaldehyde)
   NAD + ethanol => H+_p+1 + NADH + acetaldehyde  (cytoplasm)
   Genes: YALI0A15147g or YALI0A16379g or YALI0D25630g or YALI0E07766g or YALI0E17787g

3. diphosphoglyceromutase
   1,3-bisphospho-D-glycerate <=> H+_p+1 + 2,3-bisphospho-D-glyceric acid  (cytoplasm)
   Genes: YALI0B02728g

4. glyceraldehyde-3-phosphate dehydrogenase
   phosphate + NAD + glyceraldehyde 3-phosphate <=> H+_p+1 + NADH + 1,3-bisphospho-D-glycerate  (cytoplasm)
   Genes: YALI0C06369g

5. pyruvate decarboxylase (acetoin-forming)
   pyruvate + H+_p+1 + acetaldehyde => CO2 + (R)-acetoin  (cytoplasm)
   Genes: YALI0D10131g or YALI0D06930g

6. pyruvate kinase
   H+_p+1 + phosphoenolpyruvate + ADP => pyruvate + ATP  (cytoplasm)
   Genes: YALI0F09185g

7. phosphoglycerate kinase
   ADP + 1,3-bisphospho-D-glycerate <=> ATP + 3-phosphoglycerate  (cytoplasm)
   Genes: YALI0D12400g

8. phosphoglycerate mutase
   3-phosphoglycerate <=> 2-phospho-D-glyceric acid  (cytoplasm)
   Genes: YALI0B02728g

9. enolase
   2-phospho-D-glyceric acid <=> H2O + phosphoenolpyruvate  (cytoplasm)
   Genes: YALI0F16819g

10. acetaldehyde condensation
   2 acetaldehyde => (R)-acetoin  (cytoplasm)
   Genes: YALI0D10131g or YALI0D06930g

11. aldehyde dehydrogenase (acetaldehyde, NADP)
   H2O + NADP(+) + acetaldehyde => 2 H+_p+1 + NADPH + acetate  (cytoplasm)
   Genes: YALI0C03025g Closed in the default model.

12. acetyl-CoA synthetase
   CoA + ATP + acetate => acetyl-CoA + AMP + diphosphate  (cytoplasm)
   Genes: YALI0F05962g

13. acetaldehyde dehydrogenase
   H2O + NAD + acetaldehyde => H+_p+1 + NADH + acetate  (cytoplasm)
   Genes: YALI0D07942g or YALI0F04444g Closed in the default model.

14. aldehyde dehydrogenase (acetylaldehyde, NAD)
   H2O + NAD + acetaldehyde => 2 H+_p+1 + NADH + acetate  (mitochondrion)
   Genes: YALI0E00264g

15. acetyl-CoA synthetase
   ATP + CoA + acetate => AMP + acetyl-CoA + diphosphate  (mitochondrion)
   Genes: YALI0F05962g Closed in the default model.

16. mitochondrial alcohol dehydrogenase
   H+_p+1 + NADH + acetaldehyde => NAD + ethanol  (mitochondrion)
   Genes: YALI0F29623g

17. aldehyde dehydrogenase (acetylaldehyde, NADP)
   H2O + NADP(+) + acetaldehyde => 2 H+_p+1 + NADPH + acetate  (mitochondrion)
   Genes: YALI0E00264g Closed in the default model.

18. hexokinase (D-glucose:ATP)
   ATP + D-glucose => H+_p+1 + ADP + D-glucose 6-phosphate  (cytoplasm)
   Genes: YALI0B22308g or YALI0E15488g

19. glucose-6-phosphate isomerase
   D-glucose 6-phosphate <=> D-fructose 6-phosphate  (cytoplasm)
   Genes: YALI0F07711g

20. phosphofructokinase
   ATP + D-fructose 6-phosphate => H+_p+1 + ADP + D-fructose 1,6-bisphosphate  (cytoplasm)
   Genes: YALI0D16357g

21. fructose-bisphosphatase
   H2O + D-fructose 1,6-bisphosphate => phosphate + D-fructose 6-phosphate  (cytoplasm)
   Genes: YALI0A15972g

22. fructose-bisphosphate aldolase
   D-fructose 1,6-bisphosphate <=> dihydroxyacetone phosphate + glyceraldehyde 3-phosphate  (cytoplasm)
   Genes: YALI0E26004g

23. triose-phosphate isomerase
   dihydroxyacetone phosphate <=> glyceraldehyde 3-phosphate  (cytoplasm)
   Genes: YALI0F05214g

24. phosphoglucomutase
   D-glucose 6-phosphate <=> D-glucose 1-phosphate  (cytoplasm)
   Genes: YALI0E02090g

25. phosphoenolpyruvate carboxykinase
   ATP + oxaloacetate => CO2 + phosphoenolpyruvate + ADP  (cytoplasm)
   Genes: YALI0C16995g

Genes: YALI0D10131g, YALI0D06930g, YALI0F05962g, YALI0A15147g, YALI0A16379g, YALI0D25630g, YALI0E07766g, YALI0E17787g, YALI0F29623g, YALI0C03025g, YALI0E00264g, YALI0B02728g, YALI0F16819g, YALI0A15972g, YALI0E26004g, YALI0F07711g, YALI0C06369g, YALI0B22308g, YALI0E15488g, YALI0C16995g, YALI0D16357g, YALI0E02090g, YALI0D12400g, YALI0F09185g, YALI0F05214g, YALI0D07942g, YALI0F04444g

Subsystem: Glycolysis/Gluconeogenesis